A KEGG organism pathway
Organism: Burkholderia oklahomensis C6786 (Prokaryotes > Bacteria > Betaproteobacteria > Burkholderia)
The steps and any description are KEGG's general ones. This genome's genes are matched to them by orthology.

Reactions:
trans,trans-Farnesyl diphosphate => Presqualene diphosphate. 2 trans,trans-Farnesyl diphosphate <=> Diphosphate + Presqualene diphosphate (R00702, EC 2.5.1.21). Catalysed by farnesyl-diphosphate farnesyltransferase: BG90_3787.
Presqualene diphosphate => Squalene. Presqualene diphosphate + NADPH + H+ <=> Diphosphate + Squalene + NADP+ (R02872, EC 2.5.1.21). Catalysed by farnesyl-diphosphate farnesyltransferase: BG90_3787.

This pathway is Steroid biosynthesis - Burkholderia oklahomensis C6786.
KEGG pathway boc00100
Class: Metabolism > Lipid metabolism
